Fatty acid metabolism - Thermofilum adornatum 1505
KEGG pathway tcb01212
Organism: Thermofilum adornatum 1505 (Prokaryotes > Archaea > Thermoproteota > Thermofilum)
The steps and any description are KEGG's general ones. This genome's genes are matched to them by orthology.
Class: Pathway map

## Reactions
- Acetoacetyl-[acp] => (3R)-3-Hydroxybutanoyl-[acyl-carrier protein]. (3R)-3-Hydroxybutanoyl-[acyl-carrier protein] + NADP+ <=> Acetoacetyl-[acp] + NADPH + H+ (R04533, EC 1.1.1.100). Catalysed by 3-oxoacyl-[acyl-carrier protein] reductase: TCARB_1058, TCARB_1217.
- 3-Oxohexanoyl-[acp] => (3R)-3-Hydroxyhexanoyl-[acyl-carrier protein]. (3R)-3-Hydroxyhexanoyl-[acyl-carrier protein] + NADP+ <=> 3-Oxohexanoyl-[acp] + NADPH + H+ (R04953, EC 1.1.1.100). Catalysed by 3-oxoacyl-[acyl-carrier protein] reductase: TCARB_1058, TCARB_1217.
- 3-Oxooctanoyl-[acp] => (3R)-3-Hydroxyoctanoyl-[acyl-carrier protein]. (3R)-3-Hydroxyoctanoyl-[acyl-carrier protein] + NADP+ <=> 3-Oxooctanoyl-[acp] + NADPH + H+ (R04536, EC 1.1.1.100). Catalysed by 3-oxoacyl-[acyl-carrier protein] reductase: TCARB_1058, TCARB_1217.
- 3-Oxodecanoyl-[acp] => (3R)-3-Hydroxydecanoyl-[acyl-carrier protein]. (3R)-3-Hydroxydecanoyl-[acyl-carrier protein] + NADP+ <=> 3-Oxodecanoyl-[acp] + NADPH (R04534, EC 1.1.1.100). Catalysed by 3-oxoacyl-[acyl-carrier protein] reductase: TCARB_1058, TCARB_1217.
- 3-Oxododecanoyl-[acp] => (3R)-3-Hydroxydodecanoyl-[acyl-carrier protein]. (3R)-3-Hydroxydodecanoyl-[acyl-carrier protein] + NADP+ <=> 3-Oxododecanoyl-[acp] + NADPH + H+ (R04964, EC 1.1.1.100). Catalysed by 3-oxoacyl-[acyl-carrier protein] reductase: TCARB_1058, TCARB_1217.
- 3-Oxotetradecanoyl-[acp] => (3R)-3-Hydroxytetradecanoyl-[acyl-carrier protein]. (3R)-3-Hydroxytetradecanoyl-[acyl-carrier protein] + NADP+ <=> 3-Oxotetradecanoyl-[acp] + NADPH + H+ (R04566, EC 1.1.1.100). Catalysed by 3-oxoacyl-[acyl-carrier protein] reductase: TCARB_1058, TCARB_1217.
- 3-Oxohexadecanoyl-[acp] => (3R)-3-Hydroxypalmitoyl-[acyl-carrier protein]. (3R)-3-Hydroxypalmitoyl-[acyl-carrier protein] + NADP+ <=> 3-Oxohexadecanoyl-[acp] + NADPH + H+ (R04543, EC 1.1.1.100). Catalysed by 3-oxoacyl-[acyl-carrier protein] reductase: TCARB_1058, TCARB_1217.
- 3-Oxohexanoyl-CoA <=> Butanoyl-CoA + Acetyl-CoA. Acetyl-CoA + Butanoyl-CoA <=> CoA + 3-Oxohexanoyl-CoA (R01177, EC 2.3.1.9). Catalysed by acetyl-CoA C-acetyltransferase: TCARB_0134, TCARB_1059.
- Acetoacetyl-CoA <=> Acetyl-CoA. 2 Acetyl-CoA <=> CoA + Acetoacetyl-CoA (R00238, EC 2.3.1.9). Catalysed by acetyl-CoA C-acetyltransferase: TCARB_0134, TCARB_1059.
- Acetyl-CoA + Malonyl-[acyl-carrier protein] => Acetoacetyl-[acp]. Acetyl-CoA + Malonyl-[acyl-carrier protein] <=> Acetoacetyl-[acp] + CoA + CO2 (R10707, EC 2.3.1.180). Catalysed by 3-oxoacyl-[acyl-carrier-protein] synthase III: TCARB_1049.
- 3-Oxostearoyl-[acp] => (3R)-3-Hydroxyoctadecanoyl-[acyl-carrier protein]. 3-Oxostearoyl-[acp] + NADPH + H+ <=> (3R)-3-Hydroxyoctadecanoyl-[acyl-carrier protein] + NADP+ (R07763, EC 1.1.1.100). Catalysed by 3-oxoacyl-[acyl-carrier protein] reductase: TCARB_1058, TCARB_1217.
